Heme synthesis in Mycobacterium avium subsp paratuberculosis K 10
Subsystem of AGORA2 Mycobacterium avium subsp paratuberculosis K 10, a genome-scale metabolic model of Mycobacterium avium subsp paratuberculosis K 10, version 2.01. It holds 10 reactions and 13 genes.
Reactions are grouped by the subsystem they have in other AGORA2 strains.

- L-Glutamate 1-semialdehyde ⇌ 5-Amino-4-oxopentanoate in the cytoplasm. glutamate-1-semialdehyde aminotransferase (EC 5.4.3.8), encoded by MAP_RS20615.
- 2 5-Amino-4-oxopentanoate → 2 H2O + H+ + Porphobilinogen in the cytoplasm. Porphobilinogen Synthase (EC 4.2.1.24), encoded by MAP_RS20540.
- H2O + 4 Porphobilinogen → Hydroxymethylbilane + 4 Ammonium in the cytoplasm. Hydroxymethylbilane Synthase (EC 2.5.1.61, 4.3.1.8), encoded by MAP_RS20530.
- Hydroxymethylbilane → H2O + Uroporphyrinogen III in the cytoplasm. Uroporphyrinogen-Iii Synthase (EC 4.2.1.75), encoded by WP_003874025.1 or MAP_RS20535 or WP_003874158.1 or MAP_RS01500.
- 4 H+ + Uroporphyrinogen III → 4 CO2 + Coproporphyrinogen III in the cytoplasm. Uroporphyrinogen Decarboxylase (Uroporphyrinogen Iii) (EC 4.1.1.37), encoded by MAP_RS14315.
- Coproporphyrinogen III + 2 H+ + O2 → 2 CO2 + 2 H2O + Protoporphyrinogen IX in the cytoplasm. Coproporphyrinogen Oxidase (O2 Required) (EC 1.3.3.3), encoded by MAP_RS11225 or WP_010949479.1.
- 3 O2 + 2 Protoporphyrinogen IX → 6 H2O + 2 Protoporphyrin in the cytoplasm. protoporphyrin hydrolase (EC 1.3.3.4), encoded by MAP_RS14310.
- Fe2+ + Protoporphyrin → 2 H+ + Protoheme in the cytoplasm. Ferrochelatase, Cytosol, encoded by MAP_RS06160.
- Farnesyl diphosphate + H2O + Protoheme → Heme O + Diphosphate in the cytoplasm. Heme O synthase (EC 2.5.1.-), encoded by MAP_RS05995.
- UroporphyrinogenI + 4 H+ → 4 CO2 + Coproporphyrinogen I in the cytoplasm. uroporphyrinogen decarboxylase (uroporphyrinogen I) (EC 4.1.1.37), encoded by MAP_RS14315.

Genes: MAP_RS11225, WP_010949479.1, MAP_RS06160, MAP_RS20615, MAP_RS05995, MAP_RS20530, MAP_RS20540, MAP_RS14310, WP_003874025.1, MAP_RS20535, WP_003874158.1, MAP_RS01500, MAP_RS14315